One subsystem of SRR9275181.asm1 (Gibbons-Lab/2021_microbiome_course_data), a genome-scale metabolic model of an organism or community that the file does not name: 17 reactions and 21 genes.
The model file names no subsystems; reactions are grouped by the subsystem or pathway that their identifiers have in BiGG, VMH, KEGG or MetaCyc, so a group may be only a fragment of its pathway.

- Aminoacetone + H+ + NADH <-> 1-Aminopropan-2-ol + NAD+ in the cytosol. Aminopropanol dehydrogenase reversible (EC 1.1.1.75, 2.3.1.37), no gene assigned. Rhea 16517, 16518; KEGG R03759; MetaNetX MNXR95894.
- L-Aspartate + ATP <-> 4-Phospho-L-aspartate + ADP in the cytosol. Aspartate kinase (EC 2.7.2.4), encoded by k141_128_152 or k141_1433_35 or k141_1444_328. Rhea 23776, 23777; KEGG R00480; MetaNetX MNXR96085.
- L-Aspartate 4-semialdehyde + NADP+ + Phosphate <-> 4-Phospho-L-aspartate + H+ + NADPH in the cytosol. Aspartate-semialdehyde dehydrogenase (EC 1.2.1.11), encoded by k141_1355_81. Rhea 24284, 24285; KEGG R02291; MetaNetX MNXR96039.
- L-Allo-threonine + NADP+ <-> L-2-Amino-3-oxobutanoate + H+ + NADPH in the cytosol. L-allo-threonine dehydrogenase (EC 1.1.1.381), encoded by k141_1243_328. Rhea 30055, 30056; KEGG R10851; MetaNetX MNXR96121.
- L-Homoserine + NADP+ <-> L-Aspartate 4-semialdehyde + H+ + NADPH in the cytosol. Homoserine dehydrogenase (NADPH) (EC 1.1.1.3), encoded by k141_1444_328. Rhea 15761, 15762; KEGG R01775; MetaNetX MNXR100734.
- L-Aspartate 4-semialdehyde + Pyruvate -> 2,3-Dihydrodipicolinate + 2 H2O + H+ in the cytosol. Dihydrodipicolinate synthase, encoded by k141_751_246. Rhea 14845, 14846; MetaNetX MNXR125801.
- 2,3-Dihydrodipicolinate + H+ + NADPH -> NADP+ + 2,3,4,5-Tetrahydrodipicolinate in the cytosol. Dihydrodipicolinate reductase (NADPH) (EC 1.3.1.26), encoded by k141_443_193. MetaNetX MNXR134418.
- H2O + Succinyl-CoA + 2,3,4,5-Tetrahydrodipicolinate -> CoA + N-Succinyl-2-L-amino-6-oxoheptanedioate in the cytosol. Tetrahydrodipicolinate succinylase (EC 2.3.1.117), no gene assigned. Rhea 17325, 17326; KEGG R04365; MetaNetX MNXR104806.
- 2-Oxoglutarate + N-Succinyl-LL-2,6-diaminoheptanedioate <-> L-Glutamate + N-Succinyl-2-L-amino-6-oxoheptanedioate in the cytosol. Succinyldiaminopimelate transaminase (EC 2.6.1.17), encoded by k141_1243_321 or k141_128_168 or k141_128_90 or k141_1435_60 or k141_690_24. Rhea 11960, 11961; KEGG R04475; MetaNetX MNXR104301.
- H2O + L-Threonine O-3-phosphate -> Phosphate + L-Threonine in the periplasm. Phospho-L-threonine phosphatase (periplasmic) (EC 3.1.3), encoded by k141_1435_47. Rhea 30579, 30580; MetaNetX MNXR103332.
- H2O + N-Succinyl-LL-2,6-diaminoheptanedioate -> LL-2,6-Diaminoheptanedioate + Succinate in the cytosol. Succinyl-diaminopimelate desuccinylase (EC 3.5.1.18), encoded by k141_1401_72. Rhea 22608, 22609; KEGG R02734; MetaNetX MNXR104300.
- LL-2,6-Diaminoheptanedioate <-> Meso-2,6-Diaminoheptanedioate in the cytosol. Diaminopimelate epimerase (EC 5.1.1.7), encoded by k141_751_341. Rhea 15393, 15394; KEGG R02735; MetaNetX MNXR97143.
- Meso-2,6-Diaminoheptanedioate + H+ -> CO2 + L-Lysine in the cytosol. Diaminopimelate decarboxylase (EC 4.1.1.20), encoded by k141_1433_34. Rhea 15101, 15102; KEGG R00451; MetaNetX MNXR97141.
- H+ + L-Lysine -> 1,5-Diaminopentane + CO2 in the cytosol. Lysine decarboxylase (EC 4.1.1.18), encoded by k141_376_162. Rhea 22352, 22353; KEGG R00462; MetaNetX MNXR101256.
- L-Allo-threonine -> Acetaldehyde + Glycine in the cytosol. L-allo-Threonine Aldolase, encoded by k141_1163_60 or k141_751_39.
- H2O + O-Phospho-L-homoserine -> Phosphate + L-Threonine in the cytosol. Threonine synthase (EC 4.2.3.1), encoded by k141_1444_326. Rhea 10840, 10841; KEGG R01466; MetaNetX MNXR104846.
- L-Threonine -> Acetaldehyde + Glycine in the cytosol. Threonine aldolase (EC 4.1.2.48, 4.1.2.5), encoded by k141_1163_60 or k141_377_153 or k141_751_39. Rhea 19625, 19626; KEGG R00751; MetaNetX MNXR104833.

Genes: k141_1355_81, k141_128_152, k141_1433_35, k141_1444_328, k141_1243_328, k141_1433_34, k141_751_341, k141_443_193, k141_751_246, k141_376_162, k141_1435_47, k141_1401_72, k141_1243_321, k141_128_168, k141_128_90, k141_1435_60, k141_690_24, k141_1163_60, k141_377_153, k141_751_39, k141_1444_326

Subsystem: Threonine and Lysine Metabolism